CoA synthesis in Escherichia coli DEC1E
Subsystem of AGORA2 Escherichia coli DEC1E, a genome-scale metabolic model of Escherichia coli DEC1E, version 2.01. It holds 13 reactions and 11 genes.

reaction | equation | compartment | EC | gene rule | PMID
r0578: ATP:Pantothenate 4-Phosphotransferase | ATP + pantetheine ⇌ ADP + H+ + Pantetheine 4-phosphate | cytosol | 2.7.1.33 | 868137.3.4711_7.peg | -
PTPAT: Phosphopantetheine Adenylyltransferase (Ec 2.7.7.3) | ATP + H+ + Pantetheine 4-phosphate → Dephospho-CoA + Diphosphate | cytosol | - | 868137.3.4275_15.peg | -
DPCOAK: Dephospho Coenzyme A Kinase | ATP + Dephospho-CoA → ADP + CoA + H+ | cytosol | 2.7.1.24 | 868137.3.261_12.peg | -
2DHPL: 2 dehydropantoate formaldehyde lyase 3 methyl 2 oxobutanoate forming | 2-Dehydropantoate ⇌ 3-methyl-2-oxobutanoate + formaldehyde | cytosol | - | BF02_RS02100 | -
MOHMT: 3-methyl-2-oxobutanoate hydroxymethyltransferase | 3-methyl-2-oxobutanoate + H2O + 5,10-Methylenetetrahydrofolate → 2-Dehydropantoate + 5,6,7,8-Tetrahydrofolate | cytosol | 2.1.2.11 | 868137.3.292.peg | -
DPR: 2-dehydropantoate 2-reductase | 2-Dehydropantoate + H+ + NADPH → NADP+ + (R)-Pantoate | cytosol | 1.1.1.169 | 868137.3.552.peg | -
PANTS: pantothenate synthase | beta-alanine + ATP + (R)-Pantoate → AMP + H+ + (R)-Pantothenate + Diphosphate | cytosol | 6.3.2.1 | 868137.3.291.peg | -
PNTK: Pantothenate Kinase | ATP + (R)-Pantothenate → D-4-Phosphopantothenate + ADP + H+ | cytosol | 2.7.1.33 | 868137.3.4711_7.peg | -
PPNCL3: Phosphopantothenate-Cysteine Ligase | D-4-Phosphopantothenate + ATP + L-cysteine → N-((R)-4-Phosphopantothenoyl)-L-cysteine + AMP + H+ + Diphosphate | cytosol | 6.3.2.-, 6.3.2.5 | BF02_RS04315 | -
PPCDC: Phosphopantothenoylcysteine Decarboxylase | N-((R)-4-Phosphopantothenoyl)-L-cysteine + H+ → CO2 + Pantetheine 4-phosphate | cytosol | 4.1.1.36 | 868137.3.4280.peg | -
r0671: (R)-4-Phosphopantothenate:L-Cysteine Ligase Ec:6.3.2.5 | D-4-Phosphopantothenate + CTP + L-cysteine → N-((R)-4-Phosphopantothenoyl)-L-cysteine + CMP + H+ + Diphosphate | cytosol | 6.3.2.5 | 868137.3.4280.peg | -
ACPS1: acyl-carrier protein synthase | apoprotein + CoA → acyl carrier protein + H+ + adenosine 3,5-bismonophosphate(4-) | cytosol | 2.7.8.7 | BF02_RS09585 | -
ACPpds: [acyl-carrier-protein] phosphodiesterase | acyl carrier protein + H2O → apoprotein + H+ + Pantetheine 4-phosphate | cytosol | 3.1.4.14 | BF02_RS21070 | -